iCN718 strain model 470.1763: Riboflavin metabolism
Organism: Acinetobacter baumannii strain 470.1763
10 reactions and 8 genes.

1. GTP cyclohydrolase II (GTPCII)
   GTP C10H12N5O14P3 + 3 H2O → 2 5 Diamino 6 hydroxy 4 5 phosphoribosylamino pyrimidine C9H14N5O8P + Formate + 2 H+ + Diphosphate  (cytosol)
   Genes: ABAYE0096 or ABAYE0379

2. Diaminohydroxyphosphoribosylaminopyrimidine deaminase (DHPPDA)
   2 5 Diamino 6 hydroxy 4 5 phosphoribosylamino pyrimidine C9H14N5O8P + H2O + H+ → 5-Amino-6-(5'-phosphoribosylamino)uracil + Ammonium  (cytosol)
   Genes: ABAYE3546

3. 5-amino-6-(5-phosphoribosylamino)uracil reductase (APRAUR), EC 1.1.1.193
   5-Amino-6-(5'-phosphoribosylamino)uracil + H+ + NADPH → 5-Amino-6-(5'-phosphoribitylamino)uracil + NADP+  (cytosol)
   Genes: ABAYE3546

4. Pyrimidine phosphatase (PMDPHT), EC 3.1.3.-, 3.1.3.104
   5-Amino-6-(5'-phosphoribitylamino)uracil + H2O → 4-(1-D-Ribitylamino)-5-aminouracil + Phosphate  (cytosol)

5. Riboflavin synthase (RBFSa), EC 2.5.1.78, 2.5.1.9
   4-(1-D-Ribitylamino)-5-aminouracil + 3,4-dihydroxy-2-butanone 4-phosphate → 6,7-Dimethyl-8-(1-D-ribityl)lumazine + 2 H2O + Phosphate  (cytosol)
   Genes: ABAYE0095

6. Riboflavin synthase (RBFSb), EC 2.5.1.9
   2 6,7-Dimethyl-8-(1-D-ribityl)lumazine → 4-(1-D-Ribitylamino)-5-aminouracil + Riboflavin C17H20N4O6  (cytosol)
   Genes: ABAYE3544

7. Riboflavin kinase (RBFK), EC 2.7.1.26
   ATP C10H12N5O13P3 + Riboflavin C17H20N4O6 → ADP C10H12N5O10P2 + FMN C17H19N4O9P + H+  (cytosol)
   Genes: ABAYE3851

8. FMN adenylyltransferase (FMNAT), EC 2.7.7.2
   ATP C10H12N5O13P3 + FMN C17H19N4O9P + H+ → FAD + Diphosphate  (cytosol)
   Genes: ABAYE3851

9. 3,4-Dihydroxy-2-butanone-4-phosphate synthase (DB4PS), EC 4.1.99.12
   D-Ribulose 5-phosphate → 3,4-dihydroxy-2-butanone 4-phosphate + Formate + H+  (cytosol)
   Genes: ABAYE0096 or ABAYE2987

10. Nicotinate-nucleotide dimethylbenzimidazole phosphoribosyltransferase (NNDMBRT), EC 2.4.2.21
   5,6-Dimethylbenzimidazole + Nicotinate D-ribonucleotide → N1-(5-Phospho-alpha-D-ribosyl)-5,6-dimethylbenzimidazole + H+ + Nicotinate  (cytosol)
   Genes: ABAYE1993